# Cardiolipin Biosynthesis CL(16:0/16:1(9Z)/14:0/16:1(9Z)) (SMP0669222)

Organism: Escherichia coli (strain K12)
Category: Metabolite Pathway / Metabolic
Propagated by homology from SMP0641425

## Description
Phospholipids are membrane components in E. coli. The major phospholipids of E. coli are phosphatidylethanolamine, phosphatidylglycerol, and cardiolipin. All phospholipids contain sn-glycerol-3-phosphate esterified with fatty acids at the sn-1 and sn-2 positions. The reaction starts from a glycerone phosphate (dihydroxyacetone phosphate) produced in glycolysis. The glycerone phosphate is transformed into an sn-glycerol 3-phosphate (glycerol 3 phosphate) by NADPH-driven glycerol-3-phosphate dehydrogenase. sn-Glycerol 3-phosphate is transformed to a 1-acyl-sn-glycerol 3-phosphate (lysophosphatidic acid). This can be achieved by an sn-glycerol-3-phosphate acyltransferase that interacts either with a long-chain acyl-CoA or with an acyl-[acp]. The 1-acyl-sn-glycerol 3-phosphate is transformed into a 1,2-diacyl-sn-glycerol 3-phosphate (phosphatidic acid) through a 1-acylglycerol-3-phosphate O-acyltransferase. This compound is then converted into a CPD-diacylglycerol through a CTP phosphatidate cytididyltransferase. CPD-diacylglycerol can be transformed either into an L-1-phosphatidylserine or an L-1-phosphatidylglycerol-phosphate through a phosphatidylserine synthase or a phosphatidylglycerophosphate synthase, respectively. The L-1-phosphatidylserine transforms into L-1-phosphatidylethanolamine through a phosphatidylserine decarboxylase. On the other hand, L-1-phosphatidylglycerol-phosphate gets transformed into an L-1-phosphatidyl-glycerol through a phosphatidylglycerophosphatase. These 2 products combine to produce a cardiolipin and an ethanolamine. The L-1 phosphatidyl-glycerol can also interact with cardiolipin synthase resulting in a glycerol and a cardiolipin.

## References
PMID 8905232, PMID 9278503, PMID 16738553, PMID 2846510